AOryzifermentans (Anna-cell/mimeco): lactate fermentation to acetate, CO2 and hydrogen (Desulfovibrionales)
Organism: an organism or community that the file does not name
5 reactions and 5 genes.

1. (S)-Lactate:ferricytochrome-c 2-oxidoreductase (rxn00145_c0), EC 1.1.2.3
   2 Cytochrome c3+ + L-Lactate => 2 H+ + Pyruvate + 2 Cytochrome c2+  (cytosol)
   Genes: WP_035352553.1 or WP_063353527.1

2. pyruvate ferredoxin oxidoreductase (rxn05938_c0), EC 1.2.7.1
   H+ + CO2 + Acetyl-CoA + 2 Reducedferredoxin <=> Pyruvate + CoA + 2 Oxidizedferredoxin  (cytosol)

3. (R)-Lactate:ferricytochrome-c-553 2-oxidoreductase (rxn15020_c0), EC 1.1.2.5
   D-Lactate + 2 Ferricytochrome c-553 <=> Pyruvate + 2 Ferrocytochrome c-553  (cytosol)
   Genes: WP_089179518.1

4. acetyl-CoA:phosphate acetyltransferase (rxn00173_c0), EC 2.3.1.8
   Phosphate + Acetyl-CoA <=> CoA + Acetylphosphate  (cytosol)
   Genes: WP_089179117.1
   KEGG R00230; MetaNetX MNXR103319

5. ATP:acetate phosphotransferase (rxn00225_c0), EC 2.7.2.15, 2.7.2.1
   ATP + Acetate <=> ADP + Acetylphosphate  (cytosol)
   Genes: WP_089179116.1
   KEGG R00315; MetaNetX MNXR95269

Genes: WP_035352553.1, WP_063353527.1, WP_089179117.1, WP_089179116.1, WP_089179518.1